chorismate biosynthesis from 3-dehydroquinate in an organism or community that the file does not name
Subsystem of filtered-Reactions.tbl (DriesClose/Validation-PaRMMoSaHN), a genome-scale metabolic model of an organism or community that the file does not name. It holds 5 reactions and 4 genes.

1. ATP:shikimate 3-phosphotransferase, EC 2.7.1.71
   ATP + Shikimate => H+ + ADP + 3-phosphoshikimate  (cytosol)
   Genes: EGBHEG_08290

2. Phosphoenolpyruvate:3-phosphoshikimate 5-O-(1-carboxyvinyl)-transferase, EC 2.5.1.19
   Phosphoenolpyruvate + 3-phosphoshikimate <=> Phosphate + 5-O--1-Carboxyvinyl-3-phosphoshikimate  (cytosol)
   Genes: EGBHEG_08270

3. 5-O-(1-Carboxyvinyl)-3-phosphoshikimate phosphate-lyase (chorismate-forming), EC 4.2.3.5, 4.6.1.4
   5-O--1-Carboxyvinyl-3-phosphoshikimate => Phosphate + Chorismate  (cytosol)
   Genes: EGBHEG_08275

4. Shikimate:NADP+ 3-oxidoreductase, EC 1.1.1.25
   NADP + Shikimate <=> H+ + NADPH + 3-Dehydroshikimate  (cytosol)
   Genes: EGBHEG_08285

5. Shikimate:NADP+ 5-oxidoreductase, EC 1.1.1.25
   NADP + Shikimate <=> H+ + NADPH + 5-Dehydroshikimate  (cytosol)
   Genes: EGBHEG_08285

Genes: EGBHEG_08275, EGBHEG_08290, EGBHEG_08285, EGBHEG_08270